iRR1083 (areias03/tmCOM): Folate Metabolism
Organism: Salmonella enterica subsp. enterica serovar Typhimurium str. LT2
7 reactions and 8 genes.
The model file names no subsystems; reactions are grouped by the subsystem or pathway that their identifiers have in BiGG, VMH, KEGG or MetaCyc, so a group may be only a fragment of its pathway.

reaction | equation | compartment | EC | gene rule | PMID
2-amino-4-hydroxy-6-hydroxymethyldihydropteridine diphosphokinase | 2 Amino 4 hydroxy 6 hydroxymethyl 7 8 dihydropteridine + ATP -> AMP + H + 2 Amino 4 hydroxy 6 hydroxymethyl 7 8 dihydropteridine diphosphate | cytosol | - | folK [STM0183] | -
Glycolaldehyde dehydrogenase | NAD+ + H2O + Glycolaldehyde -> 2 H + Nicotinamide adenine dinucleotide reduced + Glycolate | cytosol | 1.2.1.21 | - | -
5,10-methylenetetrahydrofolate reductase (NADH) | 2 H + Nicotinamide adenine dinucleotide reduced + 5 10 Methylenetetrahydrofolate -> NAD+ + 5 Methyltetrahydrofolate | cytosol | 1.5.1.20 | metF [STM4105] | -
Glycine Cleavage System | NAD+ + 5 6 7 8 Tetrahydrofolate + Glycine -> Ammonium + Nicotinamide adenine dinucleotide reduced + CO2 + 5 10 Methylenetetrahydrofolate | cytosol | 1.4.4.2, 1.8.1.4, 2.1.2.10 | lpdA [STM0154] and gcvP [STM3053] and gcvH [STM3054] and gcvT [STM3055] | -
Methylenetetrahydrofolate dehydrogenase (NADP) | NADP+ + 5 10 Methylenetetrahydrofolate <-> 5 10 Methenyltetrahydrofolate + Nicotinamide adenine dinucleotide phosphate reduced | cytosol | 1.5.1.5 | folD [STM0542] | -
Methenyltetrahydrofolate cyclohydrolase | 5 10 Methenyltetrahydrofolate + H2O <-> H + 10 Formyltetrahydrofolate | cytosol | 1.5.1.15, 3.5.4.9 | folD [STM0542] | -
Formyltetrahydrofolate deformylase | 10 Formyltetrahydrofolate + H2O -> H + Formate + 5 6 7 8 Tetrahydrofolate | cytosol | 3.5.1.10 | purU [STM1756] | -